Ruminococcus_lactaris (ChildrenGutMicrobialGEMs): Valine, leucine and isoleucine degradation
Organism: [Ruminococcus] lactaris
3 reactions.

1. L-Leucine:2-oxoglutarate aminotransferase, EC 2.6.1.42
   2-Oxoglutarate + L-Leucine <-> L-Glutamate + 4MOP  (cyrosol)

2. L-Isoleucine:2-oxoglutarate aminotransferase, EC 2.6.1.42
   2-Oxoglutarate + L-Isoleucine <-> L-Glutamate + 3MOP  (cyrosol)

3. L-Valine:2-oxoglutarate aminotransferase, EC 2.6.1.42
   L-Valine + 2-Oxoglutarate <-> L-Glutamate + 3-Methyl-2-oxobutanoate  (cyrosol)